adenine and adenosine salvage III in an organism or community that the file does not name
Subsystem of output_orthofinder_from_IAI1 (PaulineGHG/aucomana), a genome-scale metabolic model of an organism or community that the file does not name. It holds 4 reactions and 4 genes.

1. adenosine deaminase
   adenosine + H+ + H2O -> inosine + ammonium  (cytosol)
   Genes: c2015

2. purine-nucleoside phosphorylase
   inosine + phosphate <-> hypoxanthine + α-D-ribose-1-phosphate  (cytosol)
   Genes: c5468

3. hypoxanthine phosphoribosyltransferase
   hypoxanthine + 5-phospho-α-D-ribose 1-diphosphate -> IMP + diphosphate  (cytosol)
   Genes: (c0384) or (c0154)

4. purine-nucleoside phosphorylase
   adenosine + phosphate <-> adenine + α-D-ribose-1-phosphate  (cytosol)
   Genes: c5468